One subsystem of Path2Models BMID000000140820, a genome-scale metabolic model of Coxiella burnetii (strain CbuK_Q154): 3 reactions and 7 genes.
The model assigns no subsystems; reactions are grouped by the KEGG pathway of their KEGG reaction, so a group may be only a fragment of its pathway. Arrows are two-way because the pipeline did not curate directions.

1. 5,10-Methylenetetrahydrofolate:glycine hydroxymethyltransferase, EC 2.1.2.1
   (6R)-5,10-methylenetetrahydrofolate + H2O + glycine <-> L-serine + (6S)-5,6,7,8-tetrahydrofolate  (intracellular)
   Genes: CbuK_1492 or CbuK_0292 or MetaCyc_GHWU_1488_MONOMER

2. L-aspartate:ammonia ligase (AMP-forming), EC 6.3.1.1, 6.3.5.4
   H(+) + diphosphate(3-) + AMP + L-asparagine zwitterion <-> NH4(+) + ATP + L-aspartate(1-)  (intracellular)
   Genes: CbuK_0699 or CbuK_0708 or MetaCyc_GHWU_706_MONOMER or MetaCyc_GHWU_697_MONOMER

3. L-Asparagine amidohydrolase, EC 3.5.1.1, 3.5.1.38, 3.5.5.4
   NH4(+) + L-aspartate(1-) <-> L-asparagine zwitterion + H2O  (intracellular)
   Genes: CbuK_0699 or CbuK_0708

Subsystem: Cyanoamino acid metabolism